One subsystem of Path2Models BMID000000141363, a genome-scale metabolic model of Rubrivivax gelatinosus (strain NBRC 100245 / IL144): 12 reactions and 11 genes.
The model assigns no subsystems; reactions are grouped by the KEGG pathway of their KEGG reaction, so a group may be only a fragment of its pathway. Arrows are two-way because the pipeline did not curate directions.

- acetate + L-cysteine zwitterion <=> O-acetyl-L-serine zwitterion + hydrogen sulfide in the intracellular. O3-acetyl-L-serine:hydrogen-sulfide 2-amino-2-carboxyethyltransferase (EC 2.5.1.47, 2.5.1.49, 2.5.1.65, 4.2.99.8), encoded by RGE_09410 or RGE_20100 or RGE_34010.
- CoA + O-acetyl-L-serine zwitterion <=> acetyl-CoA(4-) + L-serine in the intracellular. acetyl-CoA:L-serine O-acetyltransferase (EC 2.3.1.30), encoded by RGE_15190 or RGE_20110.
- O-succinyl-L-homoserinate(1-) + hydrogen sulfide <=> homocysteine zwitterion + succinate(2-) in the intracellular. O4-succinyl-L-homoserine:hydrogen sulfide S-(3-amino-3-carboxypropyl)transferase (EC 2.5.1.-, 2.5.1.48, 4.2.99.9), encoded by RGE_12610.
- 3 H2O + 3 NADP(+) + hydrogen sulfide <=> 3 H(+) + 3 NADPH + HSO(3)(-) in the intracellular. hydrogen-sulfide:NADP+ oxidoreductase (EC 1.8.1.2, 1.8.2.2), encoded by RGE_23460.
- H(+) + thioredoxin disulfide + adenosine 3',5'-bisphosphate + HSO(3)(-) <=> thioredoxin + 3'-phosphoadenosine-5'-phosphosulfate in the intracellular. adenosine 3',5'-bisphosphate,sulfite:oxidized-thioredoxin oxidoreductase (3'-phosphoadenosine-5'-phosphosulfate -forming) (EC 1.8.4.8), encoded by RGE_23440.
- H(+) + 3'-phosphoadenosine-5'-phosphosulfate + ADP <=> adenosine 5'-phosphosulfate + ATP in the intracellular. ATP:adenylylsulfate 3'-phosphotransferase (EC 2.7.1.25), encoded by RGE_31270 or RGE_31250.
- H(+) + ATP + sulfate <=> diphosphate(3-) + adenosine 5'-phosphosulfate in the intracellular. ATP:sulfate adenylyltransferase (EC 2.7.7.4), encoded by RGE_31260 or RGE_31270.
- H2O + 3'-phosphoadenosine-5'-phosphosulfate <=> adenosine 5'-phosphosulfate + phosphate in the intracellular. 3'-Phospho-5'-adenylyl sulfate 3'-phosphohydrolase (EC 3.1.3.7), encoded by RGE_31250 or RGE_31270.
- H(+) + sulfate + ADP <=> adenosine 5'-phosphosulfate + phosphate in the intracellular. ADP:sulfate adenylyltransferase (EC 2.7.7.5), encoded by RGE_31260 or RGE_31270.
- H2O + adenosine 5'-phosphosulfate <=> 2 H(+) + AMP + sulfate in the intracellular. Adenylylsulfate sulfohydrolase (EC 3.6.2.1), encoded by RGE_31260 or RGE_31270.
- 8 H(+) + 3 reduced ferredoxin + HSO(3)(-) <=> 3 oxidized ferredoxin + 3 H2O + hydrogen sulfide in the intracellular. Hydrogen-sulfide:ferredoxin oxidoreductase (EC 1.8.7.1), encoded by RGE_23460.
- 3 H2O + hydrogen sulfide + an oxidized electron acceptor <=> 6 H(+) + AH2 + HSO(3)(-) in the intracellular. hydrogen-sulfide:acceptor oxidoreductase (EC 1.8.99.1), encoded by RGE_23460.

Genes: RGE_31260, RGE_31270, RGE_31250, RGE_12610, RGE_09410, RGE_20100, RGE_34010, RGE_15190, RGE_20110, RGE_23440, RGE_23460

Subsystem: Sulfur metabolism